Organism: Saccharomyces cerevisiae
Category: Metabolic

## Description
The biosynthesis of cardiolipin (CL) begins in the endoplasmic reticulum. Glycerone phosphate interacts with an NADPH resulting in the release of NADP and glycerol 3-phosphate. Glycerol 3-phosphate reacts with glycerol-3-phosphate O-acyltransferase resulting in the release of 1-acyl-sn-glycerol 3-phosphate (lysophosphatidic acid or LysoPA). The resulting compound reacts with an acyl-CoA via lysophosphatidate acyltransferase, resulting in the release of a phosphatidic acid (PA or 1,2-diacyl-sn-glycerol 3-phosphate). Phosphatidic acid is transported to the mitochondrial outer membrane. Once in, it gets transported into the mitochondrial inner membrane. The phosphatidic acid reacts with cytidine triphosphate through a phosphatidate cytidyltransferase resulting in the release of a CDP-diacylglycerol (CDP-DG). The resulting compound reacts with a glycerol 3-phosphate through a CDP-diacylglycerol-glycerol-3-phosphate 3-phosphatidyltransferase resulting in the release of cytidine monophosphate and phosphatidylglycerophosphate (PGP). PGP reacts with phosphatidylglycerophosphatase GEP4 resulting in the release of phosphatidylglycerol (PG). PG reacts with a CDP-DG through a cardiolipin synthase resulting in the release of CL and cytidine monophosphate. Cardiolipin remodelling begins with the removal of an acyl chain to form 1-monolysocardiolipin (1-MLCL) via the lipase Cld1p. This is followed by the enzyme Taz1p transferring an acyl chain from a phospholipid (e.g. phosphatidylcholine) to reform cardiolipin.

## Reactions
1. Hydrogen Ion + Glycerone phosphate + NADPH => NADP + Glycerol 3-phosphate
2. (2E)-Hexadecenoyl-CoA + Glycerol 3-phosphate => Coenzyme A + 1-palmitoylglycerol 3-phosphate; catalyst: Glycerol-3-phosphate O-acyltransferase (GPT2, SCT1)
3. Palmityl-CoA + 1-palmitoylglycerol 3-phosphate => Coenzyme A + PA(16:0/16:0); catalyst: oleoyl-CoA: lysophosphatidate acyltransferase (LOA1, ALE1, TGL4, SLC1, TGL5)
4. Transport: PA(16:0/16:0) [Mitochondrial Outer Membrane] => PA(16:0/16:0) [Inner Membrane]; transporter: Ups1/Mdm35p heterodimer (UPS1, MDM35)
5. Transport: PA(16:0/16:0) [Endoplasmic Reticulum] => PA(16:0/16:0) [Mitochondrial Outer Membrane]; transporter: ERMES COMPLEX (MMM1, MDM12, MDM10, MDM34)
6. Cytidine triphosphate + Hydrogen Ion + PA(16:0/16:0) => Pyrophosphate + CDP-DG(16:0/16:0); catalyst: Phosphatidate cytidylyltransferase (CDS1, TAM41); EC 2.7.7.41
7. Glycerol 3-phosphate + CDP-DG(16:0/16:0) => Cytidine monophosphate + PGP(16:0/16:0) + Hydrogen Ion; catalyst: CDP-diacylglycerol--glycerol-3-phosphate 3-phosphatidyltransferase (PGS1); EC 2.7.8.5
8. Water + PGP(16:0/16:0) => PG(16:0/16:0) + Phosphate; catalyst: Phosphatidylglycerophosphatase GEP4, mitochondrial (GEP4); EC 3.1.3.27
9. PG(16:0/16:0) + CDP-DG(20:0/20:1(13Z)) => Cytidine monophosphate + Hydrogen Ion + CL(16:0/16:0/20:0/20:1(13Z)); catalyst: Cardiolipin synthase (CMP-forming) (CRD1); EC 2.7.8.41
10. CL(16:0/16:0/20:0/20:1(13Z)) => CL(16:0/16:0/20:0/20:1(13Z)) (the change is not specified)
11. CL(16:0/16:0/20:0/20:1(13Z)) => 1-MLCL(0:0/16:0/16:0/20:0); catalyst: lipase Cldp1 (CENPK1137D_3078)
12. 1-MLCL(0:0/16:0/16:0/20:0) => 2-MLCL(16:0/16:0/20:0/0:0)
13. 2-MLCL(16:0/16:0/20:0/0:0) => 2-MLCL(16:0/16:0/20:0/0:0) (the change is not specified)
14. 2-MLCL(16:0/16:0/20:0/0:0) => CL(16:0/16:0/20:0/20:1(13Z)); catalyst: transacylase Taz1p (CENPK1137D_1833)

## Proteins
Glycerol-3-phosphate O-acyltransferase 2 (GPT2, P36148); Glycerol-3-phosphate O-acyltransferase 1 (SCT1, P32784); acyl-CoA:lyso-phospholipid acyltransferase (ALE1, Q08548); Probable 1-acyl-sn-glycerol-3-phosphate acyltransferase (SLC1, P33333); Lipase 4 (TGL4, P36165); Lysophosphatidic acid:oleoyl-CoA acyltransferase 1 (LOA1, Q06508); Lipase 5 (TGL5, Q12043); CDP-diacylglycerol--glycerol-3-phosphate 3-phosphatidyltransferase (PGS1, P25578); Phosphatidate cytidylyltransferase, mitochondrial (TAM41, P53230); Phosphatidylglycerophosphatase GEP4, mitochondrial (GEP4, P38812); Protein UPS1, mitochondrial (UPS1, Q05776); Mitochondrial distribution and morphology protein 34 (MDM34, P53083); Phosphatidate cytidylyltransferase (CDS1, P38221); Mitochondrial distribution and morphology protein 35 (MDM35, O60200); Maintenance of mitochondrial morphology protein 1 (MMM1, P41800); Mitochondrial distribution and morphology protein 10 (MDM10, P18409); Mitochondrial distribution and morphology protein 12 (MDM12, Q92328); Cardiolipin synthase (CMP-forming) (CRD1, Q07560); lipase Cldp1 (CENPK1137D_3078, N1P9W4); transacylase Taz1p (CENPK1137D_1833, N1NWI7)

## Metabolites
(2E)-Hexadecenoyl-CoA; 1-MLCL(0:0/16:0/16:0/20:0); 1-palmitoylglycerol 3-phosphate; 2-MLCL(16:0/16:0/20:0/0:0); CDP-DG(16:0/16:0); CDP-DG(20:0/20:1(13Z)); CL(16:0/16:0/20:0/20:1(13Z)); Coenzyme A; Cytidine monophosphate; Cytidine triphosphate; Glycerol 3-phosphate; Glycerone phosphate; Hydrogen Ion; NADP; NADPH; PA(16:0/16:0); PG(16:0/16:0); PGP(16:0/16:0); Palmityl-CoA; Phosphate; Pyrophosphate; Water

Pathway: Cardiolipin Biosynthesis CL(16:0/16:0/20:0/20:1(13Z)) (SMP0011601, PW012459)